Inositol phosphate metabolism - Methanosarcina mazei Go1
KEGG pathway mma00562
Organism: Methanosarcina mazei Go1 (Prokaryotes > Archaea > Methanobacteriota > Methanosarcina)
The steps and any description are KEGG's general ones. This genome's genes are matched to them by orthology.
Class: Metabolism > Carbohydrate metabolism

Reactions
  1D-myo-Inositol 3-phosphate => myo-Inositol. 1D-myo-Inositol 3-phosphate + H2O <=> myo-Inositol + Orthophosphate (R01187, EC 3.1.3.25). Catalysed by myo-inositol-1(or 4)-monophosphatase: MM_2783.
  Inositol 1-phosphate => myo-Inositol. Inositol 1-phosphate + H2O <=> myo-Inositol + Orthophosphate (R01185, EC 3.1.3.25). Catalysed by myo-inositol-1(or 4)-monophosphatase: MM_2783.
  Glycerone phosphate => D-Glyceraldehyde 3-phosphate. D-Glyceraldehyde 3-phosphate <=> Glycerone phosphate (R01015, EC 5.3.1.1). Catalysed by triosephosphate isomerase (TIM): MM_1278.
  myo-Inositol 4-phosphate => myo-Inositol. myo-Inositol 4-phosphate + H2O <=> myo-Inositol + Orthophosphate (R01186, EC 3.1.3.25). Catalysed by myo-inositol-1(or 4)-monophosphatase: MM_2783.
  D-Glucose 6-phosphate <=> 1D-myo-Inositol 3-phosphate (R07324, EC 5.5.1.4). Catalysed by myo-inositol-1-phosphate synthase: MM_1370.
